Steroid metabolism in Homo sapiens
Subsystem of blankName (saracardoso/Metabolic_Models), a genome-scale metabolic model of Homo sapiens. It holds 73 reactions and 92 genes.

reaction | equation | compartment | EC | gene rule | PMID
MAR01644 | 3alpha,7alpha,12alpha-trihydroxy-5beta-cholest-24-enoyl-CoA + H2O → (24R,25R)3alpha,7alpha,12alpha,24-tetrahydroxy-5beta-cholestanoyl-CoA | mitochondria | 4.2.1.107 | ACAA1 and EHHADH and HSD17B4 | 10709654
MAR01651 | (24R,25R)3alpha,7alpha,12alpha,24-tetrahydroxy-5beta-cholestanoyl-CoA + NAD+ ⇌ 3alpha,7alpha,12alpha-trihydroxy-5beta-24-oxocholestanoyl-CoA + H+ + NADH | mitochondria | 1.1.1.35, 1.1.1.211 | HSD17B10 and HADHA and HADH | 10709654
MAR01920 | cholesterol-sulfate + H2O → cholesterol + H+ + sulfate | cytosol | 3.1.6.2 | STS | 1606923, 10049998 Closed in the default model.
MAR01924 | cholesterol + STAR → cholesterol-STAR | cytosol | - | STARD7 or STARD8 or STARD13 or STAR or STARD9 or STARD4 or STARD5 or STARD6 or STARD10 | 15897605 Closed in the default model.
MAR01926 | cholesterol-STAR → cholesterol + STAR | mitochondria | - | - | 16973755 Closed in the default model.
MAR01927 | cholesterol + H+ + NADPH + O2 → 22beta-hydroxycholesterol + H2O + NADP+ | mitochondria | 1.14.13.- | COQ6 or CYP2E1 or CYP4V2 | 9578606, 3024157 Closed in the default model.
MAR01928 | 22beta-hydroxycholesterol + H+ + NADPH + O2 → 20alpha,22beta dihydroxycholesterol + H2O + NADP+ | mitochondria | 1.14.15.16 | CYP11A1 | 3024157, 9578606 Closed in the default model.
MAR01929 | 20alpha,22beta dihydroxycholesterol + H+ + NADPH + O2 → 2 H2O + isocaproic-aldehyde + NADP+ + pregnenolone | mitochondria | 1.14.15.16 | CYP11A1 | 9578606, 3024157 Closed in the default model.
MAR07935 | cholesterol + H+ + NADPH + 2 O2 → 2 H2O + isocaproic-aldehyde + NADP+ + pregnenolone | mitochondria | 1.14.15.6 | CYP11A1 | -
MAR01940: Formation of 21-hydroxypregnenolone | H+ + NADPH + O2 + pregnenolone → 21-hydroxypregnenolone + H2O + NADP+ | cytosol | 1.14.99.10 | CYP21A2 | - Closed in the default model.
MAR01941: Formation of 11-deoxycorticosterone | 21-hydroxypregnenolone + NAD+ → 11-deoxycorticosterone + H+ + NADH | cytosol | 1.1.1.145, 5.3.3.1 | HSD3B1 or HSD3B2 | - Closed in the default model.
MAR01948 | 17alpha-hydroxypregnenolone + H+ + NADPH + O2 → 17alpha,21-dihydroxypregnenolone + H2O + NADP+ | cytosol | 1.14.99.10 | CYP21A2 | - Closed in the default model.
MAR01949 | 17alpha,21-dihydroxypregnenolone + NAD+ → 11-deoxycortisol + H+ + NADH | cytosol | 1.1.1.145, 5.3.3.1 | HSD3B1 or HSD3B2 | - Closed in the default model.
MAR01990 | cortisol + H2O + NADP+ → 21-deoxycortisol + H+ + NADPH + O2 | cytosol | 1.14.99.10 | CYP21A2 | - Closed in the default model.
MAR01991 | 21-deoxycortisol + H2O + NADP+ → 11beta-hydroxyprogesterone + H+ + NADPH + O2 | cytosol | 1.14.99.9 | CYP17A1 | - Closed in the default model.
MAR01992 | 11beta-hydroxyprogesterone + H+ + NADPH + O2 → corticosterone + H2O + NADP+ | cytosol | 1.14.99.10 | CYP21A2 | -
MAR02003 | 3alpha-hydroxy-5alpha-pregnan-20-one + NADP+ ⇌ 5alpha-pregnane-3,20-dione + H+ + NADPH | cytosol | 1.1.1.213 | AKR1C2 or AKR1C1 or AKR1C3 or AKR1C4 | -
MAR02002 | 5alpha-pregnane-3,20-dione + NADP+ ⇌ H+ + NADPH + progesterone | cytosol | 1.3.1.30 | SRD5A3 or SRD5A1 or SRD5A2 | -
MAR01993 | H+ + NADPH + O2 + progesterone → 11beta-hydroxyprogesterone + H2O + NADP+ | cytosol | 1.14.15.4 | CYP11B1 or CYP11B2 | -
MAR02007 | H+ + NADPH + O2 + progesterone → 11-deoxycorticosterone + H2O + NADP+ | cytosol | 1.14.99.10 | CYP21A2 | 3487786, 3038528
MAR07976 | H+ + NADPH + progesterone → 20alpha-hydroxy-4-pregnen-3-one + NADP+ | cytosol | - | AKR1C1 | -
MAR10066 | 20alpha-hydroxy-4-pregnen-3-one + NAD+ → H+ + NADH + progesterone | cytosol | - | AKR1C1 | 11013348, 6935192, 10557352, 8172618 Closed in the default model.
MAR02004 | 5alpha-pregnane-3,20-dione + H+ + NADH ⇌ allopregnanolone + NAD+ | cytosol | 1.1.1.50 | AKR1C4 | 12416991
MAR02005 | allopregnanolone + H+ + NADH + O2 → 21-hydroxyallopregnanolone + H2O + NAD+ | cytosol | 1.14.99.10 | CYP21A2 | 12376740
MAR02009 | 11-deoxycorticosterone + H+ + NADPH + O2 → corticosterone + H2O + NADP+ | mitochondria | 1.14.15.4 | CYP11B1 or CYP11B2 | 2592361, 1741400 Closed in the default model.
MAR02010 | corticosterone + H+ + NADPH + O2 → 18-hydroxycorticosterone + H2O + NADP+ | mitochondria | 1.14.15.5 | CYP11B2 | 2592361, 2256920 Closed in the default model.
MAR02011 | 18-hydroxycorticosterone + H+ + NADPH + O2 → aldosterone + 2 H2O + NADP+ | mitochondria | 1.14.15.5 | CYP11B2 | 2592361, 2256920 Closed in the default model.
MAR04766 | bilirubin + 2 UDP-glucuronate → bilirubin-bisglucuronoside + 2 UDP | endoplasmic reticulum | 2.4.1.17 | UGT2B10 or UGT2A3 or UGT2B28 or UGT3A1 or UGT2B4 or UGT1A6 or UGT3A2 or UGT2B7 or UGT2A1 or UGT2B15 or UGT2B17 or UGT2B11 or UGT1A5 or UGT1A9 or UGT1A1 or UGT1A8 or UGT1A10 or UGT1A3 or UGT1A7 or UGT1A4 | 10575553, 12920162, 16399341 Closed in the default model.
MAR06795 | 2 3,5-diiodo-L-tyrosine + H2O2 → dehydroalanine + 2 H2O + thyroxine | cytosol | 1.11.1.8 | TPO | - Closed in the default model.
MAR06796 | 3,5-diiodo-L-tyrosine + 3-iodo-L-tyrosine + H2O2 → dehydroalanine + 2 H2O + triiodothyronine | cytosol | 1.11.1.8 | TPO | - Closed in the default model.
MAR07930 | NAD+ + pregnenolone → H+ + NADH + progesterone | cytosol | 5.3.3.1 | HSD3B1 or HSD3B2 | - Closed in the default model.
MAR07934 | 11-deoxycorticosterone + H+ + NADPH + 2 O2 → aldosterone + 2 H2O + NADP+ | mitochondria | 1.14.15.5 | CYP11B2 | -
MAR07936 | 17alpha-hydroxypregnenolone + H+ + NADPH + 0.5 O2 → acetaldehyde + dehydroepiandrosterone + H2O + NADP+ | endoplasmic reticulum | 1.14.99.9 | CYP17A1 | - Closed in the default model.
MAR07954 | dehydroepiandrosterone + NAD+ → 4-androstene-3,17-dione + H+ + NADH | endoplasmic reticulum | 5.3.3.1 | HSD3B1 or HSD3B2 | - Closed in the default model.
MAR07940 | 4-androstene-3,17-dione + NADPH + 2 O2 → estrone + formate + 2 H2O + NADP+ | endoplasmic reticulum | - | CYP3A43 or CYP2D6 or CYP3A5 or CYP2C18 or CYP2E1 or CYP2J2 or CYP19A1 or CYP1B1 or CYP2C9 or CYP2C8 or CYP1A1 or CYP1A2 or CYP4B1 or CYP2U1 or CYP3A4 or CYP3A7 or CYP2S1 or CYP4F11 or CYP4Z1 or CYP4F12 or CYP4X1 or CYP4F8 or CYP2B6 or CYP2F1 or CYP2A13 or CYP2A7 or CYP2A6 or CYP3A7-CYP3A51P | - Closed in the default model.
MAR07962 | estrone + UDP-glucuronate → estrone-glucuronide + UDP | endoplasmic reticulum | 2.4.1.17 | UGT1A1 or UGT1A8 or UGT1A10 | - Closed in the default model.
MAR07968 | estrone + H+ + NADH → estradiol-17beta + NAD+ | endoplasmic reticulum | 1.1.1.62, 1.1.1.64 | HSD17B6 or HSD17B2 or HSD17B1 or HSD17B7 or HSD17B12 or HSD17B11 or HSD17B8 | - Closed in the default model.
MAR07648 | estradiol-17beta + UDP-glucuronate → estradiol-17beta 3-glucuronide + UDP | endoplasmic reticulum | 2.4.1.17 | UGT2B10 or UGT2A3 or UGT2B28 or UGT3A1 or UGT2B4 or UGT1A6 or UGT3A2 or UGT2B7 or UGT2A1 or UGT2B15 or UGT2B17 or UGT2B11 or UGT1A5 or UGT1A9 or UGT1A1 or UGT1A8 or UGT1A10 or UGT1A3 or UGT1A7 or UGT1A4 | -
MAR11368: ESTRr | estradiol-17beta + H+ + NADPH + O2 → estriol + H2O + NADP+ | endoplasmic reticulum | - | - | - Closed in the default model.
MAR07984 | estriol + UDP-glucuronate → 16-glucuronide-estriol + UDP | endoplasmic reticulum | 2.4.1.17 | UGT2B28 or UGT2B4 or UGT1A1 or UGT1A8 or UGT1A10 | -
MAR02041 | estrone [endoplasmic reticulum] + H+ [cytosol] + NADPH [endoplasmic reticulum] → estradiol-17beta [endoplasmic reticulum] + NADP+ [endoplasmic reticulum] | several | 1.1.1.62, 1.1.1.64 | HSD17B6 or HSD17B2 or HSD17B1 or HSD17B7 or HSD17B12 or HSD17B11 or HSD17B8 | 19027824 Closed in the default model.
MAR01459: Testicular 17-Beta-Hydroxysteroid Dehydrogenase | estrone + H+ + NADPH → estradiol-17beta + NADP+ | endoplasmic reticulum | 1.1.1.62 | HSD17B7 | 12732193 Closed in the default model.
MAR07955 | 4-androstene-3,17-dione + H+ + NADH → NAD+ + testosterone | endoplasmic reticulum | 1.1.1.239 | HSD17B6 or HSD17B2 or HSD17B8 | - Closed in the default model.
MAR07941 | NADPH + 2 O2 + testosterone → estradiol-17beta + formate + 2 H2O + NADP+ | endoplasmic reticulum | - | CYP3A43 or CYP2D6 or CYP3A5 or CYP2C18 or CYP2E1 or CYP2J2 or CYP19A1 or CYP1B1 or CYP2C9 or CYP2C8 or CYP1A1 or CYP1A2 or CYP4B1 or CYP2U1 or CYP3A4 or CYP3A7 or CYP2S1 or CYP4F11 or CYP4Z1 or CYP4F12 or CYP4X1 or CYP4F8 or CYP2B6 or CYP2F1 or CYP2A13 or CYP2A7 or CYP2A6 or CYP3A7-CYP3A51P | - Closed in the default model.
MAR07957 | H+ + NADPH + O2 + testosterone → 19-hydroxytestosterone + H2O + NADP+ | endoplasmic reticulum | 1.14.14.1 | CYP3A43 or CYP2D6 or CYP3A5 or CYP2C18 or CYP2E1 or CYP2J2 or CYP19A1 or CYP1B1 or CYP2C9 or CYP2C8 or CYP1A1 or CYP1A2 or CYP4B1 or CYP2U1 or CYP3A4 or CYP3A7 or CYP2C19 or CYP2S1 or CYP4F11 or CYP4Z1 or CYP4F12 or CYP4X1 or CYP4F8 or CYP2B6 or CYP2F1 or CYP2A13 or CYP2A7 or CYP2A6 or CYP3A7-CYP3A51P | -
MAR07958 | H+ + NADPH + O2 + testosterone → 6beta-hydroxytestosterone + H2O + NADP+ | endoplasmic reticulum | 1.14.14.1 | CYP3A7 or CYP3A7-CYP3A51P | - Closed in the default model.
MAR07959 | testosterone + UDP-glucuronate → testosterone glucuronide + UDP | endoplasmic reticulum | 2.4.1.17 | UGT2B28 or UGT2B7 or UGT2B17 or UGT1A1 or UGT1A8 or UGT1A10 | -
MAR07939 | 17alpha-hydroxypregnenolone + NAD+ → 17alpha-hydroxyprogesterone + H+ + NADH | endoplasmic reticulum | 5.3.3.1 | HSD3B1 or HSD3B2 | - Closed in the default model.
MAR07928 | 17alpha-hydroxyprogesterone + H+ + NADPH + O2 → 11-deoxycortisol + H2O + NADP+ | endoplasmic reticulum | 1.14.99.10 | CYP21A2 | -
MAR07938 | 17alpha-hydroxyprogesterone + H+ + NADPH + 0.5 O2 → 4-androstene-3,17-dione + acetaldehyde + H2O + NADP+ | endoplasmic reticulum | 1.14.99.9 | CYP17A1 | - Closed in the default model.
MAR07942 | cortisone + H+ + NADPH → cortisol + NADP+ | endoplasmic reticulum | 1.1.1.146 | HSD11B1 | - Closed in the default model.
MAR03257: RE2768R | cortisol + H+ + NADPH → 11beta-hydroxyandrost-4-ene-3,17-dione + acetaldehyde + H2O + NADP+ | endoplasmic reticulum | 2.3.1.65 | CYP17A1 | 10049998
MAR07943 | cortisone + H+ + NADH → cortisol + NAD+ | endoplasmic reticulum | 1.1.1.- | HSD11B2 | - Closed in the default model.
MAR07945 | estrone 3-sulfate + H2O → estrone + H+ + sulfate | endoplasmic reticulum | 3.1.6.2 | STS | - Closed in the default model.
MAR07948 | H2O + pregnenolone sulfate → H+ + pregnenolone + sulfate | endoplasmic reticulum | 3.1.6.2 | STS | - Closed in the default model.
MAR07931 | NAD+ + pregnenolone → H+ + NADH + progesterone | endoplasmic reticulum | 5.3.3.1 | HSD3B1 or HSD3B2 | - Closed in the default model.
MAR07932 | H+ + NADPH + O2 + progesterone → 11-deoxycorticosterone + H2O + NADP+ | endoplasmic reticulum | 1.14.99.10 | CYP21A2 | - Closed in the default model.
MAR07937 | H+ + NADPH + O2 + progesterone → 17alpha-hydroxyprogesterone + H2O + NADP+ | endoplasmic reticulum | 1.14.99.9 | CYP17A1 | - Closed in the default model.
MAR07950 | cholesterol-sulfate + H2O → cholesterol + H+ + sulfate | endoplasmic reticulum | 3.1.6.2 | STS | - Closed in the default model.
MAR07952 | dehydroepiandrosterone sulfate + H2O → dehydroepiandrosterone + H+ + sulfate | endoplasmic reticulum | 3.1.6.2 | STS | - Closed in the default model.
MAR07965 | androsterone + UDP-glucuronate → androsterone-glucuronide + UDP | endoplasmic reticulum | 2.4.1.17 | UGT2B28 or UGT2B7 or UGT2B17 or UGT1A1 or UGT1A8 or UGT1A10 | -
MAR07970 | androsterone + H+ + NADPH + 1.5 O2 → 16alpha-hydroxydehydroepiandrosterone + 2 H2O + NADP+ | endoplasmic reticulum | 1.1.1.270 | HSD17B7 | -
MAR07971 | 16alpha-hydroxydehydroepiandrosterone + H+ + NADH → 5alpha-androstane-3,17-dione + H2O + NAD+ | endoplasmic reticulum | 5.3.3.1 | HSD3B1 or HSD3B2 | - Closed in the default model.
MAR07972 | 16alpha-hydroxydehydroepiandrosterone + H+ + NADPH → 5alpha-androstane-3,17-dione + H2O + NADP+ | endoplasmic reticulum | 5.3.3.1 | HSD3B1 or HSD3B2 | - Closed in the default model.
MAR07973 | 17alpha-hydroxypregnenolone + NAD+ → 17alpha-hydroxyprogesterone + H+ + NADH | cytosol | 5.3.3.1 | HSD3B1 or HSD3B2 | - Closed in the default model.
MAR01989 | 17alpha-hydroxyprogesterone + H+ + NADPH + O2 → 21-deoxycortisol + H2O + NADP+ | cytosol | 1.14.15.4 | CYP11B1 or CYP11B2 | - Closed in the default model.
MAR07974 | 5-alpha-dihydrotestosterone + PAPS → 5alpha-dihydrotestosterone-sulfate + H+ + PAP | cytosol | 2.8.2.14 | SULT2A1 | - Closed in the default model.
MAR07978 | PAPS + testosterone → H+ + PAP + testosterone sulfate | cytosol | 2.8.2.14 | SULT2A1 | - Closed in the default model.
MAR07980 | etiocholanolone + UDP-glucuronate → etiocholan-3alpha-ol-17-one 3-glucuronide + UDP | endoplasmic reticulum | 2.4.1.17 | UGT1A1 or UGT1A8 or UGT1A10 | -
MAR07987 | 5-alpha-dihydrotestosterone + UDP-glucuronate → 5alpha-dihydrotestosterone-glucuronide + UDP | endoplasmic reticulum | 2.4.1.17 | UGT2B28 or UGT2B4 or UGT1A1 or UGT1A8 or UGT1A10 | -
MAR01820: UDP-Glucuronosyltransferase 1-10 Precursor, Microsomal | bilirubin + UDP-glucuronate ⇌ bilirubin-monoglucuronoside + UDP | endoplasmic reticulum | 2.4.1.17 | UGT1A8 | 7945246
MAR09937: Hydroxylation of Androst-4-Ene-3, 17-Dione | 4-androstene-3,17-dione + H+ + NADPH + O2 → H2O + NADP+ + 19-Hydroxyandrost-4-Ene-3,17-Dione | cytosol | 1.14.14.1 | CYP2D6 | 21962087 Closed in the default model.
MAR11369: ESTR2r | 16alpha-hydroxyestrone + H+ + NADH → estriol + NAD+ | endoplasmic reticulum | 6.2.1.2 | - | - Closed in the default model.